One subsystem of Path2Models BMID000000142518, a genome-scale metabolic model of Gordonibacter pamelaeae 7-10-1-b: 1 reaction and 3 genes.
The model assigns no subsystems; reactions are grouped by the KEGG pathway of their KEGG reaction, so a group may be only a fragment of its pathway. Arrows are two-way because the pipeline did not curate directions.

1. Acetyl-CoA:carbon-dioxide ligase (ADP-forming), EC 6.4.1.2
   H(+) + malonyl-CoA(5-) + ADP + phosphate <-> acetyl-CoA(4-) + ATP + bicarbonate  (intracellular)
   Genes: GPA_07900 or GPA_25920 or GPA_25930

Subsystem: Tetracycline biosynthesis